Pathway: Metabolic pathways - Pedobacter roseus (part 3 of 7)
KEGG pathway proe01100
Organism: Pedobacter roseus (Prokaryotes > Bacteria > Bacteroidota > Pedobacter)
The steps and any description are KEGG's general ones. This genome's genes are matched to them by orthology.

[Astaxanthin biosynthesis, beta-carotene => astaxanthin (module M01044, complete in this genome)]
1) beta-Carotene <=> Echinenone. beta-Carotene + 2 Reduced acceptor + 2 Oxygen <=> Echinenone + 2 Acceptor + 3 H2O (R05345, EC 1.14.99.63). Catalysed by beta-carotene/zeaxanthin 4-ketolase: H9L23_26345.
2) Echinenone <=> Canthaxanthin. Echinenone + 2 Reduced acceptor + 2 Oxygen <=> Canthaxanthin + 2 Acceptor + 3 H2O (R07563, EC 1.14.99.63). Catalysed by beta-carotene/zeaxanthin 4-ketolase: H9L23_26345.
3) Canthaxanthin <=> Phoenicoxanthin. Canthaxanthin + 2 Reduced ferredoxin + H+ + Oxygen <=> Phoenicoxanthin + 2 Oxidized ferredoxin + H2O (R07568, EC 1.14.15.24). Catalysed by beta-carotene 3-hydroxylase: H9L23_25235.
4) Phoenicoxanthin <=> Astaxanthin. Phoenicoxanthin + 2 Reduced ferredoxin + H+ + Oxygen <=> Astaxanthin + 2 Oxidized ferredoxin + H2O (R07572, EC 1.14.15.24). Catalysed by beta-carotene 3-hydroxylase: H9L23_25235.

[C10-C20 isoprenoid biosynthesis, bacteria (module M00364, complete in this genome)]
1) Dimethylallyl diphosphate + Isopentenyl diphosphate <=> Geranyl diphosphate. Dimethylallyl diphosphate + Isopentenyl diphosphate <=> Diphosphate + Geranyl diphosphate (R01658, EC 2.5.1.1). Catalysed by geranylgeranyl diphosphate synthase, type II: H9L23_12800.
2) Geranyl diphosphate + Isopentenyl diphosphate <=> trans,trans-Farnesyl diphosphate. Geranyl diphosphate + Isopentenyl diphosphate <=> Diphosphate + trans,trans-Farnesyl diphosphate (R02003, EC 2.5.1.10). Catalysed by geranylgeranyl diphosphate synthase, type II: H9L23_12800.
3) trans,trans-Farnesyl diphosphate + Isopentenyl diphosphate <=> Geranylgeranyl diphosphate. trans,trans-Farnesyl diphosphate + Isopentenyl diphosphate <=> Diphosphate + Geranylgeranyl diphosphate (R02061, EC 2.5.1.29). Catalysed by geranylgeranyl diphosphate synthase, type II: H9L23_12800.

[Proline biosynthesis, glutamate => proline (module M00015, complete in this genome)]
1) L-Glutamate <=> L-Glutamyl 5-phosphate. ATP + L-Glutamate <=> ADP + L-Glutamyl 5-phosphate (R00239, EC 2.7.2.11). Catalysed by glutamate 5-kinase: proB (H9L23_21900).
2) L-Glutamyl 5-phosphate <=> L-Glutamate 5-semialdehyde. L-Glutamate 5-semialdehyde + Orthophosphate + NADP+ <=> L-Glutamyl 5-phosphate + NADPH + H+ (R03313, EC 1.2.1.41). Catalysed by glutamate-5-semialdehyde dehydrogenase: H9L23_21895.
3) L-Glutamate 5-semialdehyde <=> (S)-1-Pyrroline-5-carboxylate. L-Glutamate 5-semialdehyde <=> (S)-1-Pyrroline-5-carboxylate + H2O (R03314). Non-enzymatic.
4) (S)-1-Pyrroline-5-carboxylate <=> L-Proline. L-Proline + NADP+ <=> (S)-1-Pyrroline-5-carboxylate + NADPH + H+ (R01251, EC 1.5.1.2). Catalysed by pyrroline-5-carboxylate reductase: proC (H9L23_19730).

[Phosphatidylethanolamine (PE) biosynthesis, PA => PS => PE (module M00093, complete in this genome)]
1) Phosphatidate <=> CDP-diacylglycerol. CTP + Phosphatidate <=> Diphosphate + CDP-diacylglycerol (R01799, EC 2.7.7.41). Catalysed by phosphatidate cytidylyltransferase: H9L23_22110.
2) CDP-diacylglycerol <=> Phosphatidylserine. CDP-diacylglycerol + L-Serine <=> CMP + Phosphatidylserine (R01800, EC 2.7.8.8). Catalysed by CDP-diacylglycerol---serine O-phosphatidyltransferase: pssA (H9L23_05345).
3) Phosphatidylserine <=> Phosphatidylethanolamine. Phosphatidylserine <=> Phosphatidylethanolamine + CO2 (R02055, EC 4.1.1.65). Catalysed by phosphatidylserine decarboxylase: H9L23_21955.

[Glycogen biosynthesis, glucose-1P => glycogen/starch (module M00854, complete in this genome)]
1) D-Glucose 1-phosphate <=> UDP-glucose. Reaction R00289. No gene is listed for this step.
2) UDP-glucose <=> Amylose. Reaction R00292. No gene is listed for this step.
3) From the substrate of step 1: D-Glucose 1-phosphate <=> ADP-glucose. ATP + D-Glucose 1-phosphate <=> Diphosphate + ADP-glucose (R00948, EC 2.7.7.27). Catalysed by glucose-1-phosphate adenylyltransferase: H9L23_05075.
4) ADP-glucose <=> Amylose. ADP-glucose + Amylose <=> ADP + Amylose (R02421, EC 2.4.1.21). Catalysed by starch synthase: H9L23_05070, H9L23_23685.
5) Amylose <=> Starch (R02110, EC 2.4.1.18). Catalysed by 1,4-alpha-glucan branching enzyme: glgB (H9L23_03045).

[Cysteine biosynthesis, serine => cysteine (module M00021, complete in this genome)]
1) L-Serine <=> O-Acetyl-L-serine. L-Serine + Acetyl-CoA <=> O-Acetyl-L-serine + CoA (R00586, EC 2.3.1.30). Catalysed by serine O-acetyltransferase: H9L23_11770.
2) O-Acetyl-L-serine + Hydrogen sulfide <=> L-Cysteine. O-Acetyl-L-serine + Hydrogen sulfide <=> L-Cysteine + Acetate (R00897, EC 2.5.1.47). Catalysed by cysteine synthase: H9L23_14515.

[Cysteine biosynthesis, homocysteine + serine => cysteine (module M00338, complete in this genome)]
1) L-Serine + L-Homocysteine <=> L-Cystathionine. L-Serine + L-Homocysteine <=> L-Cystathionine + H2O (R01290, EC 4.2.1.22). Catalysed by cystathionine beta-synthase: H9L23_05285.
2) L-Cystathionine <=> L-Cysteine. L-Cystathionine + H2O <=> L-Cysteine + Ammonia + 2-Oxobutanoate (R01001, EC 4.4.1.1). Catalysed by cystathionine gamma-lyase: H9L23_07405.

[Phosphate acetyltransferase-acetate kinase pathway, acetyl-CoA => acetate (module M00579, complete in this genome)]
1) Acetyl-CoA <=> Acetyl phosphate. Acetyl-CoA + Orthophosphate <=> CoA + Acetyl phosphate (R00230, EC 2.3.1.8). Catalysed by phosphate acetyltransferase: pta (H9L23_11615).
2) Acetyl phosphate <=> Acetate. ATP + Acetate <=> ADP + Acetyl phosphate (R00315, EC 2.7.2.1). Catalysed by acetate kinase: H9L23_11620.

[Proline degradation, proline => glutamate (module M00970, complete in this genome)]
1) L-Proline <=> (S)-1-Pyrroline-5-carboxylate. L-Proline + Quinone <=> (S)-1-Pyrroline-5-carboxylate + Hydroquinone (R01253, EC 1.5.5.2). Catalysed by proline dehydrogenase: H9L23_13575.
2) (S)-1-Pyrroline-5-carboxylate <=> L-Glutamate 5-semialdehyde. L-Glutamate 5-semialdehyde <=> (S)-1-Pyrroline-5-carboxylate + H2O (R03314). Non-enzymatic.
3) L-Glutamate 5-semialdehyde <=> L-Glutamate. L-Glutamate 5-semialdehyde + NADP+ + H2O <=> L-Glutamate + NADPH + H+ (R13148, EC 1.2.1.88). Catalysed by 1-pyrroline-5-carboxylate dehydrogenase: pruA (H9L23_17865).

[UDP-GlcA/GalA biosynthesis, UDP-Glc => UDP-GlcA => UDP-GalA (module M00999, complete in this genome)]
1) UDP-glucose <=> UDP-glucuronate. UDP-glucose + H2O + 2 NAD+ <=> UDP-glucuronate + 2 NADH + 2 H+ (R00286, EC 1.1.1.22). Catalysed by UDPglucose 6-dehydrogenase: H9L23_00005, H9L23_12560.
2) UDP-glucuronate <=> UDP-D-galacturonate (R01385, EC 5.1.3.6). Catalysed by UDP-glucuronate 4-epimerase: H9L23_09495.

[Lysine biosynthesis, succinyl-DAP pathway, aspartate => lysine (module M00016, partly present)]
1) L-Aspartate <=> 4-Phospho-L-aspartate. Reaction R00480 (H9L23_07290, H9L23_09030, thrA), as in step 1 of module M00018.
2) 4-Phospho-L-aspartate <=> L-Aspartate 4-semialdehyde. Reaction R02291 (H9L23_16685), as in step 2 of module M00018.
3) L-Aspartate 4-semialdehyde <=> (2S,4S)-4-Hydroxy-2,3,4,5-tetrahydrodipicolinate. L-Aspartate 4-semialdehyde + Pyruvate <=> (2S,4S)-4-Hydroxy-2,3,4,5-tetrahydrodipicolinate + H2O (R10147, EC 4.3.3.7). Catalysed by 4-hydroxy-tetrahydrodipicolinate synthase: H9L23_02930, H9L23_10150.
4) (2S,4S)-4-Hydroxy-2,3,4,5-tetrahydrodipicolinate <=> 2,3,4,5-Tetrahydrodipicolinate. 2,3,4,5-Tetrahydrodipicolinate + NAD+ + H2O <=> (2S,4S)-4-Hydroxy-2,3,4,5-tetrahydrodipicolinate + NADH + H+ (R04198, EC 1.17.1.8). Catalysed by 4-hydroxy-tetrahydrodipicolinate reductase: dapB (H9L23_16945). Alternatively: 2,3,4,5-Tetrahydrodipicolinate + NADP+ + H2O <=> (2S,4S)-4-Hydroxy-2,3,4,5-tetrahydrodipicolinate + NADPH + H+ (R04199, EC 1.17.1.8). Catalysed by 4-hydroxy-tetrahydrodipicolinate reductase: dapB.
5) 2,3,4,5-Tetrahydrodipicolinate <=> N-Succinyl-2-L-amino-6-oxoheptanedioate. Succinyl-CoA + 2,3,4,5-Tetrahydrodipicolinate + H2O <=> CoA + N-Succinyl-2-L-amino-6-oxoheptanedioate (R04365, EC 2.3.1.117). Catalysed by 2,3,4,5-tetrahydropyridine-2,6-dicarboxylate N-succinyltransferase: H9L23_03905.
6) N-Succinyl-2-L-amino-6-oxoheptanedioate <=> N-Succinyl-LL-2,6-diaminoheptanedioate. N-Succinyl-LL-2,6-diaminoheptanedioate + 2-Oxoglutarate <=> N-Succinyl-2-L-amino-6-oxoheptanedioate + L-Glutamate (R04475, EC 2.6.1.17). Catalysed by acetylornithine/N-succinyldiaminopimelate aminotransferase: H9L23_19755.
7) N-Succinyl-LL-2,6-diaminoheptanedioate <=> LL-2,6-Diaminoheptanedioate. Reaction R02734. No gene is listed for this step.
8) LL-2,6-Diaminoheptanedioate <=> meso-2,6-Diaminoheptanedioate (R02735, EC 5.1.1.7). Catalysed by diaminopimelate epimerase: H9L23_24010.
9) meso-2,6-Diaminoheptanedioate <=> L-Lysine. meso-2,6-Diaminoheptanedioate <=> L-Lysine + CO2 (R00451, EC 4.1.1.20). Catalysed by diaminopimelate decarboxylase: lysA (H9L23_09040), H9L23_24050.

[Riboflavin biosynthesis, plants and bacteria, GTP => riboflavin/FMN/FAD (module M00125, partly present)]
1) GTP <=> 2,5-Diamino-6-(5-phospho-D-ribosylamino)pyrimidin-4(3H)-one. GTP + 4 H2O <=> Formate + 2,5-Diamino-6-(5-phospho-D-ribosylamino)pyrimidin-4(3H)-one + 2 Orthophosphate (R00425, EC 3.5.4.25). Catalysed by 3,4-dihydroxy 2-butanone 4-phosphate synthase / GTP cyclohydrolase II: H9L23_01135.
2) 2,5-Diamino-6-(5-phospho-D-ribosylamino)pyrimidin-4(3H)-one <=> 5-Amino-6-(5'-phosphoribosylamino)uracil. 2,5-Diamino-6-(5-phospho-D-ribosylamino)pyrimidin-4(3H)-one + H2O <=> 5-Amino-6-(5'-phosphoribosylamino)uracil + Ammonia (R03459, EC 3.5.4.26). Catalysed by diaminohydroxyphosphoribosylaminopyrimidine deaminase / 5-amino-6-(5-phosphoribosylamino)uracil reductase: ribD (H9L23_09695).
3) 5-Amino-6-(5'-phosphoribosylamino)uracil <=> 5-Amino-6-(5'-phospho-D-ribitylamino)uracil. 5-Amino-6-(5'-phospho-D-ribitylamino)uracil + NADP+ <=> 5-Amino-6-(5'-phosphoribosylamino)uracil + NADPH + H+ (R03458, EC 1.1.1.193). Catalysed by diaminohydroxyphosphoribosylaminopyrimidine deaminase / 5-amino-6-(5-phosphoribosylamino)uracil reductase: ribD.
4) 5-Amino-6-(5'-phospho-D-ribitylamino)uracil <=> 5-Amino-6-(1-D-ribitylamino)uracil. Reaction R07280. No gene is listed for this step.
5) New starting compound: D-Ribulose 5-phosphate <=> L-3,4-Dihydroxybutan-2-one 4-phosphate. D-Ribulose 5-phosphate <=> L-3,4-Dihydroxybutan-2-one 4-phosphate + Formate (R07281, EC 4.1.99.12). Catalysed by 3,4-dihydroxy 2-butanone 4-phosphate synthase / GTP cyclohydrolase II: H9L23_01135.
6) 5-Amino-6-(1-D-ribitylamino)uracil + L-3,4-Dihydroxybutan-2-one 4-phosphate <=> 6,7-Dimethyl-8-(D-ribityl)lumazine. 5-Amino-6-(1-D-ribitylamino)uracil + L-3,4-Dihydroxybutan-2-one 4-phosphate <=> 6,7-Dimethyl-8-(D-ribityl)lumazine + 2 H2O + Orthophosphate (R04457, EC 2.5.1.78). Catalysed by 6,7-dimethyl-8-ribityllumazine synthase: H9L23_18470.
7) 6,7-Dimethyl-8-(D-ribityl)lumazine <=> Riboflavin. 2 6,7-Dimethyl-8-(D-ribityl)lumazine <=> Riboflavin + 5-Amino-6-(1-D-ribitylamino)uracil (R00066, EC 2.5.1.9). Catalysed by riboflavin synthase: H9L23_03140.
8) Riboflavin <=> FMN. ATP + Riboflavin <=> ADP + FMN (R00549, EC 2.7.1.26). Catalysed by riboflavin kinase / FMN adenylyltransferase: H9L23_17470.
9) FMN <=> FAD. ATP + FMN <=> Diphosphate + FAD (R00161, EC 2.7.7.2). Catalysed by riboflavin kinase / FMN adenylyltransferase: H9L23_17470.

[KDO2-lipid A biosynthesis, Raetz pathway, LpxL-LpxM type (module M00060, partly present)]
1) UDP-N-acetyl-alpha-D-glucosamine <=> UDP-3-O-(3-hydroxytetradecanoyl)-N-acetylglucosamine. (3R)-3-Hydroxytetradecanoyl-[acyl-carrier protein] + UDP-N-acetyl-alpha-D-glucosamine <=> Acyl-carrier protein + UDP-3-O-(3-hydroxytetradecanoyl)-N-acetylglucosamine (R04567, EC 2.3.1.129). Catalysed by UDP-N-acetylglucosamine acyltransferase: lpxA (H9L23_22460).
2) UDP-3-O-(3-hydroxytetradecanoyl)-N-acetylglucosamine <=> UDP-3-O-(3-hydroxytetradecanoyl)-D-glucosamine. Reaction R04587. No gene is listed for this step.
3) UDP-3-O-(3-hydroxytetradecanoyl)-D-glucosamine <=> UDP-2,3-bis(3-hydroxytetradecanoyl)glucosamine. UDP-3-O-(3-hydroxytetradecanoyl)-D-glucosamine + (3R)-3-Hydroxytetradecanoyl-[acyl-carrier protein] <=> UDP-2,3-bis(3-hydroxytetradecanoyl)glucosamine + Acyl-carrier protein (R04550, EC 2.3.1.191). Catalysed by UDP-3-O-[3-hydroxymyristoyl] glucosamine N-acyltransferase: lpxD (H9L23_22470).
4) UDP-2,3-bis(3-hydroxytetradecanoyl)glucosamine <=> Lipid X. UDP-2,3-bis(3-hydroxytetradecanoyl)glucosamine + H2O <=> UMP + Lipid X (R04549, EC 3.6.1.54). Catalysed by UDP-2,3-diacylglucosamine hydrolase: H9L23_23025.
5) UDP-2,3-bis(3-hydroxytetradecanoyl)glucosamine + Lipid X <=> Lipid A disaccharide. UDP-2,3-bis(3-hydroxytetradecanoyl)glucosamine + Lipid X <=> UDP + Lipid A disaccharide (R04606, EC 2.4.1.182). Catalysed by lipid-A-disaccharide synthase: lpxB (H9L23_17590).
6) Lipid A disaccharide <=> 2,3,2'3'-Tetrakis(3-hydroxytetradecanoyl)-D-glucosaminyl-1,6-beta-D-glucosamine 1,4'-bisphosphate. ATP + Lipid A disaccharide <=> ADP + 2,3,2'3'-Tetrakis(3-hydroxytetradecanoyl)-D-glucosaminyl-1,6-beta-D-glucosamine 1,4'-bisphosphate (R04657, EC 2.7.1.130). Catalysed by tetraacyldisaccharide 4'-kinase: lpxK (H9L23_17820).
7) 2,3,2'3'-Tetrakis(3-hydroxytetradecanoyl)-D-glucosaminyl-1,6-beta-D-glucosamine 1,4'-bisphosphate <=> 3-Deoxy-D-manno-octulosonyl-lipid IV(A). 2,3,2'3'-Tetrakis(3-hydroxytetradecanoyl)-D-glucosaminyl-1,6-beta-D-glucosamine 1,4'-bisphosphate + CMP-3-deoxy-D-manno-octulosonate <=> 3-Deoxy-D-manno-octulosonyl-lipid IV(A) + CMP (R04658, EC 2.4.99.12). Catalysed by 3-deoxy-D-manno-octulosonic-acid transferase: H9L23_26360.
8) 3-Deoxy-D-manno-octulosonyl-lipid IV(A) <=> KDO2-lipid IVA. 3-Deoxy-D-manno-octulosonyl-lipid IV(A) + CMP-3-deoxy-D-manno-octulosonate <=> KDO2-lipid IVA + CMP (R05074, EC 2.4.99.13). Catalysed by 3-deoxy-D-manno-octulosonic-acid transferase: H9L23_26360.
9) KDO2-lipid IVA <=> Lauroyl-KDO2-lipid IV(A). Dodecanoyl-[acyl-carrier protein] + KDO2-lipid IVA <=> Lauroyl-KDO2-lipid IV(A) + Acyl-carrier protein (R05146, EC 2.3.1.241). Catalysed by Kdo2-lipid IVA lauroyltransferase/acyltransferase: H9L23_09725, H9L23_24785, H9L23_24790.
10) Lauroyl-KDO2-lipid IV(A) <=> KDO2-lipid A. Reaction R05075. No gene is listed for this step.

[Methionine biosynthesis, aspartate => homoserine => methionine (module M00017, partly present)]
1) L-Aspartate <=> 4-Phospho-L-aspartate. Reaction R00480 (H9L23_07290, H9L23_09030, thrA), as in step 1 of module M00018.
2) 4-Phospho-L-aspartate <=> L-Aspartate 4-semialdehyde. Reaction R02291 (H9L23_16685), as in step 2 of module M00018.
3) L-Aspartate 4-semialdehyde <=> L-Homoserine. Reaction R01773 (H9L23_09155, thrA), as in step 3 of module M00018. Alternatively: Reaction R01775 (H9L23_09155, thrA), as in step 3 of module M00018.
4) L-Homoserine <=> O-Succinyl-L-homoserine. Succinyl-CoA + L-Homoserine <=> CoA + O-Succinyl-L-homoserine (R01777, EC 2.3.1.46). Catalysed by homoserine O-acetyltransferase/O-succinyltransferase: metX (H9L23_09160).
5) O-Succinyl-L-homoserine <=> L-Cystathionine. O-Succinyl-L-homoserine + L-Cysteine <=> L-Cystathionine + Succinate (R03260, EC 2.5.1.48). Catalysed by cystathionine gamma-synthase: H9L23_09175.
6) From the product of step 3: L-Homoserine <=> O-Phospho-L-homoserine. Reaction R01771 (H9L23_24530), as in step 4 of module M00018.
7) O-Phospho-L-homoserine <=> L-Cystathionine. Reaction R13363. No gene is listed for this step.
8) L-Cystathionine <=> L-Homocysteine. Reaction R01286. No gene is listed for this step.
9) L-Homocysteine <=> L-Methionine. 5-Methyltetrahydropteroyltri-L-glutamate + L-Homocysteine <=> Tetrahydropteroyltri-L-glutamate + L-Methionine (R04405, EC 2.1.1.14). Catalysed by 5-methyltetrahydropteroyltriglutamate--homocysteine methyltransferase: metE (H9L23_22095).

[Leucine degradation, leucine => acetoacetate + acetyl-CoA (module M00036, partly present)]
1) L-Leucine <=> 4-Methyl-2-oxopentanoate. L-Leucine + 2-Oxoglutarate <=> 4-Methyl-2-oxopentanoate + L-Glutamate (R01090, EC 2.6.1.42). Catalysed by branched-chain amino acid aminotransferase: H9L23_15755, ilvE, H9L23_23640.
2) 4-Methyl-2-oxopentanoate + Enzyme N6-(lipoyl)lysine => [Dihydrolipoyllysine-residue (2-methylpropanoyl)transferase] S-(3-methylbutanoyl)dihydrolipoyllysine. 4-Methyl-2-oxopentanoate + Thiamin diphosphate <=> 3-Methyl-1-hydroxybutyl-ThPP + CO2 (R07601, EC 1.2.4.4). Catalysed by 2-oxoisovalerate dehydrogenase E1 component: H9L23_19640. Then: 3-Methyl-1-hydroxybutyl-ThPP + Enzyme N6-(lipoyl)lysine <=> [Dihydrolipoyllysine-residue (2-methylpropanoyl)transferase] S-(3-methylbutanoyl)dihydrolipoyllysine + Thiamin diphosphate (R07602, EC 1.2.4.4). Catalysed by 2-oxoisovalerate dehydrogenase E1 component: H9L23_19640.
3) [Dihydrolipoyllysine-residue (2-methylpropanoyl)transferase] S-(3-methylbutanoyl)dihydrolipoyllysine <=> 3-Methylbutanoyl-CoA + Enzyme N6-(dihydrolipoyl)lysine. Reaction R04097. No gene is listed for this step.
4) Enzyme N6-(dihydrolipoyl)lysine <=> Enzyme N6-(lipoyl)lysine. Reaction R07618 (lpdA), as in step 6 of module M00009.
5) From the product of step 3: 3-Methylbutanoyl-CoA <=> 3-Methylcrotonyl-CoA. Reaction R04095. No gene is listed for this step.
6) 3-Methylcrotonyl-CoA <=> 3-Methylglutaconyl-CoA. ATP + 3-Methylcrotonyl-CoA + HCO3- <=> ADP + Orthophosphate + 3-Methylglutaconyl-CoA (R04138, EC 6.4.1.4). Catalysed by 3-methylcrotonyl-CoA carboxylase beta subunit: H9L23_12885.
7) 3-Methylglutaconyl-CoA <=> (S)-3-Hydroxy-3-methylglutaryl-CoA. (S)-3-Hydroxy-3-methylglutaryl-CoA <=> 3-Methylglutaconyl-CoA + H2O (R02085, EC 4.2.1.18). Catalysed by methylglutaconyl-CoA hydratase: H9L23_10925.
8) (S)-3-Hydroxy-3-methylglutaryl-CoA <=> Acetoacetate. (S)-3-Hydroxy-3-methylglutaryl-CoA <=> Acetyl-CoA + Acetoacetate (R01360, EC 4.1.3.4). Catalysed by hydroxymethylglutaryl-CoA lyase: H9L23_14320.

[Thiamine biosynthesis, prokaryotes, AIR (+ DXP/tyrosine) => TMP/TPP (module M00127, partly present)]
1) Sulfur-carrier protein <=> Adenylyl-[sulfur-carrier protein]. Reaction R07459. No gene is listed for this step.
2) Adenylyl-[sulfur-carrier protein] <=> Thiocarboxy-[sulfur-carrier protein]. Reaction R07461. No gene is listed for this step.
3) New starting compound: L-Tyrosine <=> Iminoglycine. L-Tyrosine + S-Adenosyl-L-methionine + Reduced acceptor <=> Iminoglycine + 4-Cresol + 5'-Deoxyadenosine + L-Methionine + Acceptor (R10246, EC 4.1.99.19). Catalysed by 2-iminoacetate synthase: thiH (H9L23_20900).
4) 1-Deoxy-D-xylulose 5-phosphate + Iminoglycine + Thiocarboxy-[sulfur-carrier protein] <=> 2-[(2R,5Z)-2-Carboxy-4-methylthiazol-5(2H)-ylidene]ethyl phosphate. 1-Deoxy-D-xylulose 5-phosphate + Iminoglycine + Thiocarboxy-[sulfur-carrier protein] <=> 2-[(2R,5Z)-2-Carboxy-4-methylthiazol-5(2H)-ylidene]ethyl phosphate + Sulfur-carrier protein + 2 H2O (R10247, EC 2.8.1.10). Catalysed by thiazole synthase: H9L23_20905.
5) 2-[(2R,5Z)-2-Carboxy-4-methylthiazol-5(2H)-ylidene]ethyl phosphate <=> 2-(2-Carboxy-4-methylthiazol-5-yl)ethyl phosphate. Reaction R09977. No gene is listed for this step.
6) New starting compound: Aminoimidazole ribotide <=> 4-Amino-2-methyl-5-(phosphooxymethyl)pyrimidine. Aminoimidazole ribotide + S-Adenosyl-L-methionine <=> 4-Amino-2-methyl-5-(phosphooxymethyl)pyrimidine + 5'-Deoxyadenosine + L-Methionine + Formate + CO (R03472, EC 4.1.99.17). Catalysed by phosphomethylpyrimidine synthase: thiC (H9L23_20920).
7) 4-Amino-2-methyl-5-(phosphooxymethyl)pyrimidine <=> 4-Amino-5-hydroxymethyl-2-methylpyrimidine diphosphate. ATP + 4-Amino-2-methyl-5-(phosphooxymethyl)pyrimidine <=> ADP + 4-Amino-5-hydroxymethyl-2-methylpyrimidine diphosphate (R04509, EC 2.7.4.7). Catalysed by hydroxymethylpyrimidine/phosphomethylpyrimidine kinase: thiD (H9L23_25190).
8) 4-Amino-5-hydroxymethyl-2-methylpyrimidine diphosphate + 2-(2-Carboxy-4-methylthiazol-5-yl)ethyl phosphate <=> Thiamin monophosphate. 4-Amino-5-hydroxymethyl-2-methylpyrimidine diphosphate + 2-(2-Carboxy-4-methylthiazol-5-yl)ethyl phosphate <=> Thiamin monophosphate + Diphosphate + CO2 (R10712, EC 2.5.1.3). Catalysed by thiamine-phosphate pyrophosphorylase: H9L23_20910, H9L23_20915, H9L23_21025.
9) Thiamin monophosphate <=> Thiamin diphosphate. ATP + Thiamin monophosphate <=> ADP + Thiamin diphosphate (R00617, EC 2.7.4.16). Catalysed by thiamine-monophosphate kinase: thiL (H9L23_22160).

[De novo pyrimidine biosynthesis, glutamine (+ PRPP) => UMP (module M00051, partly present)]
1) L-Glutamine <=> Carbamoyl phosphate. 2 ATP + L-Glutamine + HCO3- + H2O <=> 2 ADP + Orthophosphate + L-Glutamate + Carbamoyl phosphate (R00575, EC 6.3.5.5). Catalysed by carbamoyl-phosphate synthase large subunit: carB (H9L23_21005), H9L23_24045; carbamoyl-phosphate synthase small subunit: carA (H9L23_16490).
2) Carbamoyl phosphate <=> N-Carbamoyl-L-aspartate. Carbamoyl phosphate + L-Aspartate <=> Orthophosphate + N-Carbamoyl-L-aspartate (R01397, EC 2.1.3.2). Catalysed by aspartate carbamoyltransferase catalytic subunit: H9L23_15765.
3) N-Carbamoyl-L-aspartate <=> (S)-Dihydroorotate. (S)-Dihydroorotate + H2O <=> N-Carbamoyl-L-aspartate (R01993, EC 3.5.2.3). Catalysed by dihydroorotase: H9L23_04290, H9L23_04665.
4) (S)-Dihydroorotate <=> Orotate. (S)-Dihydroorotate + Quinone <=> Orotate + Hydroquinone (R01868, EC 1.3.5.2). Catalysed by dihydroorotate dehydrogenase: H9L23_14980.
5) Orotate + 5-Phospho-alpha-D-ribose 1-diphosphate <=> Orotidine 5'-phosphate. Orotidine 5'-phosphate + Diphosphate <=> Orotate + 5-Phospho-alpha-D-ribose 1-diphosphate (R01870, EC 2.4.2.10). Catalysed by orotate phosphoribosyltransferase: H9L23_13960.
6) Orotidine 5'-phosphate <=> UMP. Orotidine 5'-phosphate <=> UMP + CO2 (R00965, EC 4.1.1.23). Catalysed by orotidine-5'-phosphate decarboxylase: pyrF (H9L23_05355).

[Pimeloyl-ACP biosynthesis, BioC-BioH pathway, malonyl-ACP => pimeloyl-ACP (module M00572, partly present)]
1) Malonyl-[acyl-carrier protein] <=> Malonyl-[acp] methyl ester. Reaction R09543. No gene is listed for this step.
2) Malonyl-[acp] methyl ester <=> 3-Ketoglutaryl-[acp] methyl ester. Malonyl-[acp] methyl ester + Malonyl-[acyl-carrier protein] <=> 3-Ketoglutaryl-[acp] methyl ester + CO2 + Acyl-carrier protein (R10115, EC 2.3.1.179). Catalysed by 3-oxoacyl-[acyl-carrier-protein] synthase II: fabF.
3) 3-Ketoglutaryl-[acp] methyl ester <=> 3-Hydroxyglutaryl-[acp] methyl ester. 3-Ketoglutaryl-[acp] methyl ester + NADPH + H+ <=> 3-Hydroxyglutaryl-[acp] methyl ester + NADP+ (R10116, EC 1.1.1.100). Catalysed by 3-oxoacyl-[acyl-carrier protein] reductase: H9L23_00320, H9L23_07960, fabG.
4) 3-Hydroxyglutaryl-[acp] methyl ester <=> Enoylglutaryl-[acp] methyl ester. 3-Hydroxyglutaryl-[acp] methyl ester <=> Enoylglutaryl-[acp] methyl ester + H2O (R10117, EC 4.2.1.59). Catalysed by 3-hydroxyacyl-[acyl-carrier-protein] dehydratase: H9L23_17845.
5) Enoylglutaryl-[acp] methyl ester <=> Glutaryl-[acp] methyl ester. Reaction R10118. No gene is listed for this step.
6) Glutaryl-[acp] methyl ester <=> 3-Ketopimeloyl-[acp] methyl ester. Glutaryl-[acp] methyl ester + Malonyl-[acyl-carrier protein] <=> 3-Ketopimeloyl-[acp] methyl ester + CO2 + Acyl-carrier protein (R10119, EC 2.3.1.179). Catalysed by 3-oxoacyl-[acyl-carrier-protein] synthase II: fabF.
7) 3-Ketopimeloyl-[acp] methyl ester <=> 3-Hydroxypimeloyl-[acp] methyl ester. 3-Ketopimeloyl-[acp] methyl ester + NADPH + H+ <=> 3-Hydroxypimeloyl-[acp] methyl ester + NADP+ (R10120, EC 1.1.1.100). Catalysed by 3-oxoacyl-[acyl-carrier protein] reductase: H9L23_00320, H9L23_07960, fabG.
8) 3-Hydroxypimeloyl-[acp] methyl ester <=> Enoylpimeloyl-[acp] methyl ester. 3-Hydroxypimeloyl-[acp] methyl ester <=> Enoylpimeloyl-[acp] methyl ester + H2O (R10121, EC 4.2.1.59). Catalysed by 3-hydroxyacyl-[acyl-carrier-protein] dehydratase: H9L23_17845.
9) Enoylpimeloyl-[acp] methyl ester <=> Pimeloyl-[acyl-carrier protein] methyl ester. Reaction R10122. No gene is listed for this step.
10) Pimeloyl-[acyl-carrier protein] methyl ester <=> Pimeloyl-[acyl-carrier protein]. Reaction R09725. No gene is listed for this step.

[Arginine biosynthesis, glutamate => acetylcitrulline => arginine (module M00845, partly present)]
1) L-Glutamate <=> N-Acetyl-L-glutamate. Reaction R00259. No gene is listed for this step.
2) N-Acetyl-L-glutamate <=> N-Acetyl-L-glutamate 5-phosphate. ATP + N-Acetyl-L-glutamate <=> ADP + N-Acetyl-L-glutamate 5-phosphate (R02649, EC 2.7.2.8). Catalysed by acetylglutamate kinase: argB (H9L23_19735).
3) N-Acetyl-L-glutamate 5-phosphate <=> N-Acetyl-L-glutamate 5-semialdehyde. N-Acetyl-L-glutamate 5-semialdehyde + Orthophosphate + NADP+ <=> N-Acetyl-L-glutamate 5-phosphate + NADPH + H+ (R03443, EC 1.2.1.38). Catalysed by N-acetyl-gamma-glutamyl-phosphate reductase: H9L23_19765.
4) N-Acetyl-L-glutamate 5-semialdehyde <=> N-Acetylornithine. N-Acetylornithine + 2-Oxoglutarate <=> N-Acetyl-L-glutamate 5-semialdehyde + L-Glutamate (R02283, EC 2.6.1.11). Catalysed by acetylornithine/N-succinyldiaminopimelate aminotransferase: H9L23_19755.
5) N-Acetylornithine + Carbamoyl phosphate <=> N-Acetyl-L-citrulline. Reaction R07245. No gene is listed for this step.
6) N-Acetyl-L-citrulline <=> L-Citrulline. N-Acetyl-L-citrulline + H2O <=> Acetate + L-Citrulline (R09107, EC 3.5.1.16). Catalysed by acetylornithine deacetylase: H9L23_00225, H9L23_19725.
7) L-Citrulline + L-Aspartate <=> N-(L-Arginino)succinate. ATP + L-Citrulline + L-Aspartate <=> AMP + Diphosphate + N-(L-Arginino)succinate (R01954, EC 6.3.4.5). Catalysed by argininosuccinate synthase: argG (H9L23_19780).
8) N-(L-Arginino)succinate <=> L-Arginine + Fumarate. N-(L-Arginino)succinate <=> Fumarate + L-Arginine (R01086, EC 4.3.2.1). Catalysed by argininosuccinate lyase: argH (H9L23_19710).

[PreQ1 biosynthesis, GTP => 7-Aminomethyl-7-deazaguanine (module M00988, partly present)]
1) GTP <=> Formamidopyrimidine nucleoside triphosphate. Reaction R00428 (folE), as in step 1 of module M00126.
2) Formamidopyrimidine nucleoside triphosphate <=> 2,5-Diaminopyrimidine nucleoside triphosphate. Reaction R05046 (folE), as in step 2 of module M00126.
3) 2,5-Diaminopyrimidine nucleoside triphosphate <=> 2,5-Diamino-6-(5'-triphosphoryl-3',4'-trihydroxy-2'-oxopentyl)-amino-4-oxopyrimidine. Reaction R05048 (folE), as in step 3 of module M00126.
4) 2,5-Diamino-6-(5'-triphosphoryl-3',4'-trihydroxy-2'-oxopentyl)-amino-4-oxopyrimidine <=> 7,8-Dihydroneopterin 3'-triphosphate. Reaction R04639 (folE), as in step 4 of module M00126.
5) 7,8-Dihydroneopterin 3'-triphosphate <=> 6-Carboxy-5,6,7,8-tetrahydropterin. 7,8-Dihydroneopterin 3'-triphosphate + H2O <=> 6-Carboxy-5,6,7,8-tetrahydropterin + Acetaldehyde + Triphosphate (R09959, EC 4.1.2.50). Catalysed by 6-pyruvoyltetrahydropterin/6-carboxytetrahydropterin synthase: H9L23_22880.
6) 6-Carboxy-5,6,7,8-tetrahydropterin <=> 7-Carboxy-7-carbaguanine. 6-Carboxy-5,6,7,8-tetrahydropterin <=> 7-Carboxy-7-carbaguanine + Ammonia (R10002, EC 4.3.99.3). Catalysed by 7-carboxy-7-deazaguanine synthase: H9L23_10010.
7) 7-Carboxy-7-carbaguanine <=> 7-Cyano-7-carbaguanine. Reaction R09978. No gene is listed for this step.
8) 7-Cyano-7-carbaguanine <=> 7-Aminomethyl-7-carbaguanine. Reaction R07605. No gene is listed for this step.

[Shikimate pathway, phosphoenolpyruvate + erythrose-4P => chorismate (module M00022, partly present)]
1) Phosphoenolpyruvate + D-Erythrose 4-phosphate <=> 2-Dehydro-3-deoxy-D-arabino-heptonate 7-phosphate. Reaction R01826. No gene is listed for this step.
2) 2-Dehydro-3-deoxy-D-arabino-heptonate 7-phosphate <=> 3-Dehydroquinate. 2-Dehydro-3-deoxy-D-arabino-heptonate 7-phosphate <=> 3-Dehydroquinate + Orthophosphate (R03083, EC 4.2.3.4). Catalysed by 3-dehydroquinate synthase: H9L23_05485, aroB (H9L23_13585).
3) 3-Dehydroquinate <=> 3-Dehydroshikimate. 3-Dehydroquinate <=> 3-Dehydroshikimate + H2O (R03084, EC 4.2.1.10). Catalysed by 3-dehydroquinate dehydratase I: H9L23_07635; 3-dehydroquinate dehydratase II: aroQ (H9L23_09715).
4) 3-Dehydroshikimate <=> Shikimate. Reaction R02413. No gene is listed for this step.
5) Shikimate <=> Shikimate 3-phosphate. ATP + Shikimate <=> ADP + Shikimate 3-phosphate (R02412, EC 2.7.1.71). Catalysed by shikimate kinase: H9L23_26265.
6) Shikimate 3-phosphate <=> 5-O-(1-Carboxyvinyl)-3-phosphoshikimate. Phosphoenolpyruvate + Shikimate 3-phosphate <=> Orthophosphate + 5-O-(1-Carboxyvinyl)-3-phosphoshikimate (R03460, EC 2.5.1.19). Catalysed by 3-phosphoshikimate 1-carboxyvinyltransferase: aroA (H9L23_13605).
7) 5-O-(1-Carboxyvinyl)-3-phosphoshikimate <=> Chorismate. 5-O-(1-Carboxyvinyl)-3-phosphoshikimate <=> Chorismate + Orthophosphate (R01714, EC 4.2.3.5). Catalysed by chorismate synthase: aroC (H9L23_13610).

[Pyrimidine deoxyribonucleotide biosynthesis, UDP => dTTP (module M00938, partly present)]
1) UDP <=> dUDP. Reaction R02018 (H9L23_16790, H9L23_16795), as in step 7 of module M00053.
2) dUDP <=> dUTP. Reaction R02331 (H9L23_25765), as in step 8 of module M00053.
3) dUTP <=> dUMP. dUTP + H2O <=> dUMP + Diphosphate (R02100, EC 3.6.1.23). Catalysed by dUTP diphosphatase: dut (H9L23_20255).
4) dUMP <=> dTMP. dUMP + 5,10-Methylenetetrahydrofolate <=> Dihydrofolate + dTMP (R02101, EC 2.1.1.45). Catalysed by thymidylate synthase: H9L23_14290.
5) dTMP <=> dTDP. Reaction R02094. No gene is listed for this step.
6) dTDP <=> dTTP. ATP + dTDP <=> ADP + dTTP (R02093, EC 2.7.4.6). Catalysed by nucleoside-diphosphate kinase: H9L23_25765.

[Adenine ribonucleotide degradation, AMP => Urate (module M00958, partly present)]
1) AMP <=> IMP. Reaction R00181. No gene is listed for this step.
2) IMP <=> Inosine. IMP + H2O <=> Inosine + Orthophosphate (R01126, EC 3.1.3.5). Catalysed by 5'-nucleotidase: H9L23_03085; 5'-nucleotidase: H9L23_11810; 5'/3'-nucleotidase: surE.
3) From the substrate of step 1: AMP <=> Adenosine. AMP + H2O <=> Adenosine + Orthophosphate (R00183, EC 3.1.3.5). Catalysed by 5'-nucleotidase: H9L23_03085; 5'-nucleotidase: H9L23_11810; 5'/3'-nucleotidase: surE.
4) Adenosine <=> Inosine. Reaction R01560. No gene is listed for this step.
5) Inosine <=> Hypoxanthine. Inosine + Orthophosphate <=> Hypoxanthine + alpha-D-Ribose 1-phosphate (R01863, EC 2.4.2.1). Catalysed by purine-nucleoside phosphorylase: H9L23_17815; purine/pyrimidine-nucleoside phosphorylase: H9L23_12925.
6) Hypoxanthine <=> Xanthine. Hypoxanthine + NAD+ + H2O <=> Xanthine + NADH + H+ (R01768, EC 1.17.1.4). Catalysed by xanthine dehydrogenase YagR molybdenum-binding subunit: H9L23_11420, H9L23_12470; xanthine dehydrogenase YagS FAD-binding subunit: H9L23_11425, H9L23_12465; xanthine dehydrogenase YagT iron-sulfur-binding subunit: H9L23_11430, H9L23_12460.
7) Xanthine <=> Urate. Reaction R02103 (H9L23_11420, H9L23_12470, H9L23_11425, H9L23_12465, H9L23_11430, H9L23_12460), as in step 4 of module M00959.

[NAD biosynthesis, tryptophan => quinolinate => NAD (module M00912, partly present)]
1) L-Tryptophan <=> L-Formylkynurenine. L-Tryptophan + Oxygen <=> L-Formylkynurenine (R00678, EC 1.13.11.11). Catalysed by tryptophan 2,3-dioxygenase: H9L23_23635.
2) L-Formylkynurenine <=> L-Kynurenine. Reaction R01959. No gene is listed for this step.
3) L-Kynurenine <=> 3-Hydroxy-L-kynurenine. Reaction R01960. No gene is listed for this step.
4) 3-Hydroxy-L-kynurenine <=> 3-Hydroxyanthranilate. 3-Hydroxy-L-kynurenine + H2O <=> 3-Hydroxyanthranilate + L-Alanine (R02668, EC 3.7.1.3). Catalysed by kynureninase: kynU (H9L23_10750).
5) 3-Hydroxyanthranilate <=> 2-Amino-3-carboxymuconate semialdehyde. Reaction R02665. No gene is listed for this step.
6) 2-Amino-3-carboxymuconate semialdehyde <=> Quinolinate. Quinolinate + H2O <=> 2-Amino-3-carboxymuconate semialdehyde (R04293). Non-enzymatic.
7) Quinolinate <=> Nicotinate D-ribonucleotide. Reaction R03348 (nadC), as in step 3 of module M00115.
8) Nicotinate D-ribonucleotide <=> Deamino-NAD+. Reaction R03005 (H9L23_19975, H9L23_20075), as in step 4 of module M00115.
9) Deamino-NAD+ <=> NAD+. Reaction R00257 (H9L23_25030), as in step 5 of module M00115.

[Glucuronate degradation, glucuronate => pyruvate + glyceraldehyde-3P (module M00061, partly present)]
1) D-Glucuronate <=> D-Fructuronate (R01482, EC 5.3.1.12). Catalysed by glucuronate isomerase: uxaC.
2) D-Fructuronate <=> D-Mannonate. Reaction R02454. No gene is listed for this step.
